iCB925 (desmondlun/MOST): Lysine biosynthesis
Organism: an organism or community that the file does not name
14 reactions and 16 genes.

1. ADMHAH
   h2o + n6all26d ⇌ 26dap-LL + ac  (cytoplasm)
   Genes: Cbei_1386

2. Diaminopimelate epimerase, EC 5.1.1.7
   26dap-LL ⇌ 26dap-M  (cytoplasm)
   Genes: Cbei_1600

3. Diaminopimelate decarboxylase, EC 4.1.1.20
   26dap-M + h → co2 + lys-L  (cytoplasm)
   Genes: Cbei_4787

4. Dihydrodipicolinate synthase, EC 4.2.1.52
   aspsa + pyr → 23dhdp + h + 2 h2o  (cytoplasm)
   Genes: Cbei_1796 or Cbei_5037 or Cbei_4776 or Cbei_4128

5. DHDPRx
   23dhdp + h + nadh → nad + thdp  (cytoplasm)
   Genes: Cbei_1795 or Cbei_2934

6. Tetrahydrodipicolinate succinylase, EC 2.3.1.117
   h2o + succoa + thdp → coa + sl2a6o  (cytoplasm)
   Genes: Cbei_1791

7. Succinyldiaminopimelate transaminase, EC 2.6.1.17
   akg + sl26da ⇌ glu-L + sl2a6o  (cytoplasm)
   Genes: Cbei_4520

8. ADAHTA
   akg + n6all26d ⇌ glu-L + nal2a6o  (cytoplasm)
   Genes: Cbei_1792

9. N2AASAAT
   glu-L + n2aasa → akg + n2al  (cytoplasm)
   Genes: Cbei_4520

10. L-2,3,4,5-tetrahydrodipicolinate N2-acetyltransferase, EC 2.3.1.-, 2.3.1.89
   accoa + h2o + thdp → coa + nal2a6o  (cytoplasm)
   Genes: Cbei_1791 or Cbei_4881

11. Dihydrodipicolinate reductase (NADPH), EC 1.3.1.26
   23dhdp + h + nadph → nadp + thdp  (cytoplasm)
   Genes: Cbei_1795 or Cbei_2934

12. HACNH
   b124tc + h2o ⇌ hicit  (cytoplasm)
   Genes: Cbei_0070

13. 3ISPD
   hicit + nad ⇌ 2oxoadp + co2 + nadh  (cytoplasm)
   Genes: Cbei_0216

14. Succinyl-diaminopimelate desuccinylase, EC 3.5.1.18
   h2o + sl26da → 26dap-LL + succ  (cytoplasm)
   Genes: Cbei_1967

Genes: Cbei_0216, Cbei_1792, Cbei_1386, Cbei_4787, Cbei_1600, Cbei_1795, Cbei_2934, Cbei_1796, Cbei_5037, Cbei_4776, Cbei_4128, Cbei_0070, Cbei_4520, Cbei_1967, Cbei_1791, Cbei_4881